P3_A10 (Mvgnu/glyclact): Aromatic Compounds Degradation, Toluene Pathway
Organism: an organism or community that the file does not name
3 reactions and 1 gene.
The model file names no subsystems; reactions are grouped by the subsystem or pathway that their identifiers have in BiGG, VMH, KEGG or MetaCyc, so a group may be only a fragment of its pathway.

reaction | equation | compartment | EC | gene rule | PMID
4OT: 4 oxalocrotonate tautomerase | 2-Hydroxymuconate <-> 4-oxalocrotonate | cytosol | 5.3.2.6 | HBJIPAMK_02078 | -
4OT2: 4 oxalocrotonate tautomerase  pXylene | 2-Hydroxy-5-methyl-cis,cis-muconate <-> 2-oxo-5-methyl-cis-muconate | cytosol | 5.3.2.6 | HBJIPAMK_02078 | -
HMSH: 2 hydroxymuconic semi aldehyde | 2-Hydroxymuconate semialdehyde + H2O -> Formate + 2 H+ + 2-Oxopent-4-enoate | cytosol | 3.7.1.9 | - | -